One subsystem of Model Exported from COBRA Toolbox (emilpaulitz/PCM), a genome-scale metabolic model of an organism or community that the file does not name: 5 reactions and 2 genes.

1. glycerol:NAD+ oxidoreductase, EC 1.1.1.21, 1.1.1.72
   NAD+ + Glycerol → NADH + H+, proton + D-Glyceraldehyde  (chloroplast)
   Note: Evidence and GPR from Uniprot or BRENDA

2. UDP-sulfoquinovose synthase, EC 3.13.1.1
   UDP-Glucose + H+, proton + Sulfite → H2O, water + UDP-6-sulfoquinovose  (chloroplast)
   Genes: ATIshikawa_4G40550

3. D-glyceraldehyde:NAD+ oxidoreductase, EC 1.2.1.3
   H2O, water + NAD+ + D-Glyceraldehyde → NADH + 2 H+, proton + Glycerate  (chloroplast)
   Genes: At4g34240
   Note: Imported from aragem model, gpr from Uniprot

4. ATP:glycerol 3-phosphotransferase, EC 2.7.1.30
   Adenosine 5-triphosphate + Glycerol ⇌ Adenosine 5-diphosphate + H+, proton + sn-Glycerol 3-phosphate  (chloroplast)
   Note: Evidence and GPR from Uniprot or BRENDA

5. glycerol:NADP+ oxidoreductase, EC 1.1.1.2, 1.1.1.21, 1.1.1.372, 1.1.1.72
   NADP+ + Glycerol → NADPH + H+, proton + D-Glyceraldehyde  (chloroplast)
   Note: Evidence and GPR from Uniprot or BRENDA

Genes: ATIshikawa_4G40550, At4g34240

Subsystem: glycerolipid metabolism